Staphylococcus aureus subsp. aureus N315 SEED model (ModelSEED/ProjectNotebooks): Reactions with no subsystem
Organism: Staphylococcus aureus subsp. aureus N315
85 reactions and 56 genes.

- H2O + Salicin-6P -> D-glucose-6-phosphate + Saligenin in the cytosol. Salicin 6-phosphate glucohydrolase (EC 3.2.1.86), encoded by unknown gene.
- D-glucose-6-phosphate <-> D-fructose-6-phosphate in the cytosol. D-Glucose-6-phosphate ketol-isomerase (EC 5.3.1.9), encoded by peg.845.
- NAD + D-mannitol-1-phosphate <-> NADH + H+ + D-fructose-6-phosphate in the cytosol. D-Mannitol-1-phosphate:NAD+ 5-oxidoreductase (EC 1.1.1.17), encoded by peg.2035.
- D-mannose-6-phosphate <-> D-fructose-6-phosphate in the cytosol. D-Mannose-6-phosphate ketol-isomerase (EC 5.3.1.8), encoded by (peg.2522) or (peg.2012).
- H+ + ALCTT -> CO2 + ACTN in the cytosol. 2-Acetolactate carboxy-lyase (EC 4.1.1.5), encoded by (peg.2081) or (peg.2481).
- NAD + Octanoyl-CoA <-> NADH + H+ + (2E)-Octenoyl-CoA in the cytosol. acyl-CoA dehydrogenase (octanoyl-CoA) (EC 1.3.99.3), encoded by peg.2160.
- NAD + Decanoyl-CoA <-> NADH + H+ + (2E)-Decenoyl-CoA in the cytosol. acyl-CoA dehydrogenase (decanoyl-CoA) (EC 1.3.99.3), encoded by peg.2160.
- NAD + Lauroyl-CoA <-> NADH + H+ + (2E)-Dodecenoyl-CoA in the cytosol. acyl-CoA dehydrogenase (dodecanoyl-CoA) (EC 1.3.99.3), encoded by peg.2160.
- NAD + Myristoyl-CoA <-> NADH + H+ + (2E)-Tetradecenoyl-CoA in the cytosol. acyl-CoA dehydrogenase (tetradecanoyl-CoA) (EC 1.3.99.3), encoded by peg.2160.
- NAD + Palmitoyl-CoA -> NADH + H+ + (2E)-Hexadecenoyl-CoA in the cytosol. acyl-CoA dehydrogenase (hexadecanoyl-CoA) (EC 1.3.99.3), encoded by peg.2160.
- Citrate <-> Isocitrate in the cytosol. citrate hydro-lyase (EC 4.2.1.3), encoded by peg.1225.
- dATP + dAMP <-> 2 dADP in the cytosol. adenylate kinase (d form), encoded by peg.2104.
- H2O + N-Acetylmuramoyl-Ala -> L-Alanine + N-Acetyl-D-muramoate in the cytosol. N-Acetylmuramoyl-Ala amidohydrolase (EC 3.5.1.28), encoded by (peg.2182) or (peg.2524) or (peg.1507) or (SA0905).
- L-Alanine + 0.02 CDPdiacylglycerol (Saureus) <-> CMP + H+ + 0.02 Phosphatidylalanine_SA2 in the cytosol. Phosphatidylalanine Synthase (SA) 2, encoded by unknown gene.
- H2O + Adenosine 3-5-bisphosphate -> Phosphate + AMP + H+ in the cytosol. Adenosine 3',5'-bisphosphate 3'(2')-phosphohydrolase (EC 3.1.3.7), encoded by unknown gene.
- 2 S + Dethiobiotin <-> BIOT + H2S in the cytosol. Dethiobiotin:sulfur sulfurtransferase (EC 2.8.1.6), encoded by peg.2298.
- H2O + Cystathionine -> NH3 + Pyruvate + Homocysteine in the cytosol. Cystathionine L-homocysteine-lyase (deaminating) (EC 4.4.1.8), encoded by peg.353.
- H2O + NADP + Octopine <-> NADPH + Pyruvate + L-Arginine + H+ in the cytosol. D-octopine dehydrogenase, encoded by peg.2177.
- H2O + 1.5 O2 + Phosphate + Pyruvate + 2 H+ -> CO2 + 2 H2O2 + Acetylphosphate in the cytosol. Pyruvate Oxidase (2), encoded by peg.2412.
- S-Dihydroorotate + Menaquinone 8 -> Orotate + Menaquinol 8 in the cytosol. dihydroorotic acid (menaquinone-8) (EC 1.3.3.1), encoded by peg.2462.
- H2O + O2 + 2,3-diketo5-methylthio-1-phosphopentane -> Phosphate + Formate + 3 H+ + 4-methylthio 2-oxobutyrate in the cytosol. 2,3-diketo-5-methylthio-1-phosphopentane degradation reaction, encoded by unknown gene.
- 3 H2O + 2,3-diketo5-methylthio-1-phosphopentane -> Phosphate + Formate + 7 H+ + 4-methylthio 2-oxobutyrate in the cytosol. 2,3-diketo-5-methylthio-1-phosphopentane degradation reaction, encoded by unknown gene.
- NADPH + H+ + Riboflavin -> NADP + Reduced riboflavin in the cytosol. reduced-riboflavin:NADP+ oxidoreductase (EC 1.5.1.30), encoded by peg.2396.
- NADH + H+ + Riboflavin -> NAD + Reduced riboflavin in the cytosol. flavin reductase (NAD) (EC 1.5.1.30), encoded by unknown gene.
- 2 glycerol teichoic acid (n=25), unlinked, + 2 glycerol teichoic acid (n=25), unlinked, unsubstituted + 2 glycerol teichoic acid (n=25), unlinked, D-ala substituted -> Glucosyl Phosphoglycerol (SA) in the cytosol. Glucosyl Phosphoglycerol Combination (SA), encoded by unknown gene.
- ADPglucose + glycogen(n-1) -> ADP + Glycogen in the cytosol. glycogen synthase (ADPGlc) (EC 2.4.1.21), encoded by peg.1334.
- H2O + Glycerophosphoserine -> L-Serine + Glycerol-3-phosphate in the cytosol. Glycerophosphodiester phosphodiesterase (Glycerophosphoserine) (EC 3.1.4.46), encoded by (peg.1593) or (peg.1000) or (peg.225) or (peg.38) or (peg.842).
- L-Serine + 0.02 CDPdiacylglycerol (Saureus) <-> CMP + H+ + 0.02 phosphatidylserine (Saureus) in the cytosol. Phosphatidylserine syntase (Saureus), encoded by unknown gene.
- H+ + 0.02 phosphatidylserine (Saureus) -> CO2 + 0.02 Phosphatidylethanolamine (Saureus) in the cytosol. Phosphatidylserine decarboxylase (Saureus), encoded by unknown gene.
- Glycerol-3-phosphate + Menaquinone 8 -> Glycerone-phosphate + Menaquinol 8 in the cytosol. glycerol-3-phosphate dehydrogenase (menaquinone-8) (EC 1.1.99.5), encoded by peg.1179.
- H2O + Glycerone-phosphate -> Phosphate + H+ + Glycerone in the cytosol. Glycerone phosphate phosphohydrolase (alkaline optimum) (EC 3.1.3.1), encoded by peg.2507.
- Glycerol-3-phosphate + 0.024 Palmitate + 0.004 Myristic acid + 0.116 ocdca_C18H35O2 + 0.013 fa1 + 0.15 fa11 + 0.35 fa12 + 0.169 fa3 + 0.792 fa4 + 0.033 fa6 + 0.186 Fatty Acid (Anteiso-C19:0) + 0.063 Fatty Acid (C20:0) -> 0.02 phosphatidate (Saureus) in the cytosol. Phosphatidic acid synthase (Saureus), encoded by unknown gene.
- CTP + H+ + 0.02 phosphatidate (Saureus) <-> PPi + 0.02 CDPdiacylglycerol (Saureus) in the cytosol. CDP-Diacylglycerol synthetase (Saureus), encoded by peg.1139.
- H2O + 0.02 CDPdiacylglycerol (Saureus) -> CMP + 2 H+ + 0.02 phosphatidate (Saureus) in the cytosol. CDP-Diacylglycerol pyrophostatase (Saureus), encoded by unknown gene.
- H2O + 0.02 phosphatidate (Saureus) -> Phosphate + 0.02 1,2-Daicylglycerol (Saureus) in the cytosol. Phosphatidate phosphatase, encoded by unknown gene.
- ATP + 0.02 1,2-Daicylglycerol (Saureus) -> ADP + H+ + 0.02 phosphatidate (Saureus) in the cytosol. Diacylglycerol kinase, encoded by peg.1444.
- Glycine + 0.02 CDPdiacylglycerol (Saureus) <-> CMP + H+ + 0.02 Phosphatidylglycine_SA2 in the cytosol. Phosphatidylglycine Synthase (SA) 2, encoded by unknown gene.
- Glycerol-3-phosphate + 0.02 CDPdiacylglycerol (Saureus) <-> CMP + H+ + 0.02 Phosphatidylglycerophosphate (Saureus) in the cytosol. Phosphatidylglycerol synthase (Saureus), encoded by peg.1161.
- H2O + 0.02 Phosphatidylglycerophosphate (Saureus) -> Phosphate + 0.02 Phosphatidylglycerol (Saureus) in the cytosol. Phosphatidylglycerol phosphate phosphatase (Saureus), encoded by peg.1293.
- 0.04 Phosphatidylglycerol (Saureus) <-> Glycerol + 0.02 Cardiolipin (Saureus) in the cytosol. Cardiolipin Synthase (Saureus), encoded by (peg.1958) or (peg.1194).
- L-Leucine + 0.02 CDPdiacylglycerol (Saureus) <-> CMP + H+ + 0.02 Phosphatidylleucine_SA2 in the cytosol. Phosphatidylleucine Synthase (SA) 2, encoded by unknown gene.
- L-Lysine + 0.02 CDPdiacylglycerol (Saureus) <-> CMP + H+ + 0.02 Phosphatidyllysine_SA2 in the cytosol. Phosphatidyllysine Synthase (SA) 2, encoded by unknown gene.
- H2O + Glycerophosphoglycerol -> Glycerol-3-phosphate + Glycerol in the cytosol. Glycerophosphodiester phosphodiesterase (Glycerophosphoglycerol) (EC 3.1.4.46), encoded by (peg.1593) or (peg.1000) or (peg.225) or (peg.38) or (peg.842).
- H2O + sn-glycero-3-Phospho-1-inositol -> Glycerol-3-phosphate + L-Inositol in the cytosol. sn-Glycero-3-phospho-1-inositol glycerophosphohydrolase (EC 3.1.4.44), encoded by (peg.1593) or (peg.1000) or (peg.225) or (peg.38) or (peg.842).
- H2O + hemeO -> 4 H+ + hemeA in the cytosol. Heme A synthase, encoded by peg.995.
- ATP + D-Fructose -> ADP + D-fructose-6-phosphate in the cytosol. ATP:D-fructose 6-phosphotransferase (EC 2.7.1.1), encoded by peg.1910.
- Isopentenyldiphosphate + all-trans-Hexaprenyl diphosphate -> PPi + all-trans-Heptaprenyl diphosphate in the cytosol. trans-hexaprenyltranstransferase (EC 2.5.1.30), encoded by peg.1346.
- H2O + 2 NAD + L-Histidinol -> 2 NADH + 3 H+ + L-Histidine in the cytosol. L-Histidinol:NAD+ oxidoreductase (EC 1.1.1.23), encoded by peg.2558.
- 10 NADPH + 14 H+ + 5 Malonyl-CoA + Isobutyryl-CoA -> 4 H2O + 10 NADP + 6 CoA + 5 CO2 + fa1 in the cytosol. KAS1 (EC 2.3.1.41), encoded by (peg.867) or (SA0842).
- 11 NADPH + 16 H+ + 6 Malonyl-CoA + 2-Methylbutyryl-CoA -> 5 H2O + 11 NADP + 7 CoA + 6 CO2 + Fatty acid (Anteiso-C17:1) in the cytosol. b-ketoacyl synthetase (Anteiso-C17:1) (EC 2.3.1.41), encoded by (peg.867) or (SA0842).
- 12 NADPH + 17 H+ + 6 Malonyl-CoA + Isovaleryl-CoA -> 5 H2O + 12 NADP + 7 CoA + 6 CO2 + fa11 in the cytosol. KAS11 (EC 2.3.1.41), encoded by (peg.867) or (SA0842).
- 12 NADPH + 17 H+ + 6 Malonyl-CoA + 2-Methylbutyryl-CoA -> 5 H2O + 12 NADP + 7 CoA + 6 CO2 + fa12 in the cytosol. KAS12 (EC 2.3.1.41), encoded by (peg.867) or (SA0842).
- 16 NADPH + Acetyl-CoA + 23 H+ + 8 Malonyl-CoA -> 7 H2O + 16 NADP + 9 CoA + 8 CO2 + ocdca_C18H35O2 in the cytosol. KAS13 (EC 2.3.1.41), encoded by (peg.867) or (SA0842).
- NADPH + 2 H+ + Dodecanoyl-ACP + Malonyl-acyl-carrierprotein- -> NADP + CO2 + HMA + ACP in the cytosol. 3-hydroxy-myristoyl-ACP synthesis, encoded by (peg.867) or (SA0122) or (SA0842) or (SA1074) or (peg.2346).
- 15 NADPH + Acetyl-CoA + 22 H+ + 8 Malonyl-CoA -> 7 H2O + 15 NADP + 9 CoA + 8 CO2 + octadecenoate in the cytosol. b-ketoacyl synthetase (n-C18:1) (EC 2.3.1.41), encoded by (peg.867) or (SA0842).
- 14 NADPH + 20 H+ + 7 Malonyl-CoA + 2-Methylbutyryl-CoA -> 6 H2O + 14 NADP + 8 CoA + 7 CO2 + Fatty Acid (Anteiso-C19:0) in the cytosol. b-ketoacyl synthetase (Anteiso-C19:0), encoded by (peg.867) or (SA0842).
- 12 NADPH + Acetyl-CoA + 17 H+ + 6 Malonyl-CoA -> 5 H2O + 12 NADP + 7 CoA + 6 CO2 + Myristic acid in the cytosol. b-ketoacyl synthetase (n-C14:0) (EC 2.3.1.41), encoded by (peg.867) or (SA0842).
- 18 NADPH + Acetyl-CoA + 26 H+ + 9 Malonyl-CoA -> 8 H2O + 18 NADP + 10 CoA + 9 CO2 + Fatty Acid (C20:0) in the cytosol. b-ketoacyl synthetase (C20:0), encoded by (peg.867) or (SA0842).
- 10 NADPH + 14 H+ + 5 Malonyl-CoA + Isovaleryl-CoA -> 4 H2O + 10 NADP + 6 CoA + 5 CO2 + fa3 in the cytosol. KAS3 (EC 2.3.1.41), encoded by (peg.867) or (SA0842).
- 10 NADPH + 14 H+ + 5 Malonyl-CoA + 2-Methylbutyryl-CoA -> 4 H2O + 10 NADP + 6 CoA + 5 CO2 + fa4 in the cytosol. KAS4 (EC 2.3.1.41), encoded by (peg.867) or (SA0842).
- 11 NADPH + 16 H+ + 6 Malonyl-CoA + Isobutyryl-CoA -> 5 H2O + 11 NADP + 7 CoA + 6 CO2 + Fatty acid (Iso-C16:1) in the cytosol. b-ketoacyl synthetase (Iso-C16:1) (EC 2.3.1.41), encoded by (peg.867) or (SA0842).
- 12 NADPH + 17 H+ + 6 Malonyl-CoA + Isobutyryl-CoA -> 5 H2O + 12 NADP + 7 CoA + 6 CO2 + fa6 in the cytosol. KAS6 (EC 2.3.1.41), encoded by (peg.867) or (SA0842).
- 13 NADPH + Acetyl-CoA + 19 H+ + 7 Malonyl-CoA -> 6 H2O + 13 NADP + 8 CoA + 7 CO2 + hexadecenoate in the cytosol. b-ketoacyl synthetase (n-C16:1) (EC 2.3.1.41), encoded by (peg.867) or (SA0842).
- 14 NADPH + Acetyl-CoA + 20 H+ + 7 Malonyl-CoA -> 6 H2O + 14 NADP + 8 CoA + 7 CO2 + Palmitate in the cytosol. KAS8 (EC 2.3.1.41), encoded by (peg.867) or (SA0842).
- 11 NADPH + 16 H+ + 6 Malonyl-CoA + Isovaleryl-CoA -> 5 H2O + 11 NADP + 7 CoA + 6 CO2 + Fatty acid (Iso-C17:1) in the cytosol. b-ketoacyl synthetase (Iso-C17:1) (EC 2.3.1.41), encoded by (peg.867) or (SA0842).
- ATP + L-Lysine + H+ + tRNA(Lys) -> PPi + AMP + L-Lysine-tRNA (Lys) in the cytosol. Lysyl-tRNA synthetase (EC 6.1.1.6), encoded by peg.488.
- Acetyl-CoA + Maltose -> CoA + Acetyl-maltose in the cytosol. Acetyl-CoA:maltose O-acetyltransferase (EC 2.3.1.79), encoded by peg.2428.
- L-Malate + Menaquinone 8 -> Oxaloacetate + Menaquinol 8 in the cytosol. Malate dehydrogenase (menaquinone 8 as acceptor) (EC 1.1.99.16), encoded by peg.2487.
- CTP + Mevalonic acid -> CDP + 5-phosphomevalonate in the cytosol. mevalonate kinase (ctp) (EC 2.7.1.36), encoded by peg.562.
- GTP + Mevalonic acid -> GDP + 5-phosphomevalonate in the cytosol. mevalonate kinase (gtp) (EC 2.7.1.36), encoded by peg.562.
- UTP + Mevalonic acid -> UDP + 5-phosphomevalonate in the cytosol. mevalonate kinase (utp) (EC 2.7.1.36), encoded by peg.562.
- NADH + H+ + Menaquinone 8 -> NAD + Menaquinol 8 in the cytosol. NADH dehydrogenase (menaquinone-8 & 0 protons) (EC 1.6.5.3), encoded by unknown gene.
- Phosphonoalanine + N-Acetyl-L-2-amino-6-oxopimelate reduced -> 3-Phosphonopyruvate + N-acetyl-LL-2,6-diaminopimelate in the cytosol. NALN6, encoded by (peg.1595) or (peg.930).
- H+ + NH4OH <-> H2O + NH3 in the cytosol. NH4OH dissociation, encoded by unknown gene.
- Succinylbenzoyl-CoA <-> CoA + 1-4-Dihydroxy-2-naphthoate in the cytosol. O-Succinylbenzoyl-CoA 1,4-dihydroxy-2-naphthoate-lyase (EC 4.1.3.36), encoded by peg.926.
- 1-4-Dihydroxy-2-naphthoate + Farnesylfarnesylgeraniol -> CO2 + PPi + H+ + 2-Demethylmenaquinone 8 in the cytosol. 1,4-dihydroxy-2-naphthoate octaprenyltransferase, encoded by peg.922.
- NADH + H+ + 2-Demethylmenaquinone 8 -> NAD + 2-Demethylmenaquinol 8 in the cytosol. NADH dehydrogenase (demethylmenaquinone-8 & 0 protons) (EC 1.6.5.3), encoded by unknown gene.
- CO2 + H+ + Succinyl-CoA + Reducedferredoxin <-> CoA + 2-Oxoglutarate + Oxidizedferredoxin in the cytosol. 2-oxoglutarate synthase (rev) (EC 1.2.7.3), encoded by (peg.1168) or (peg.1167).
- 2-Oxoglutarate + H+ + Lipoamide <-> CO2 + S-Succinyldihydrolipoamide in the cytosol. 2-oxoglutarate:[dihydrolipoyllysine-residue (EC 1.2.4.2), encoded by peg.1288.
- NAD + Dihydrolipoamide <-> NADH + H+ + Lipoamide in the cytosol. Dihydrolipoamide:NAD+ oxidoreductase (EC 1.8.1.4), encoded by (peg.1394) or (peg.976).
- H+ + 3-Methyl-2-oxobutanoate + Lipoamide <-> CO2 + S-(2-Methylpropionyl)-dihydrolipoamide in the cytosol. 3-methyl-2-oxobutanoate:[dihydrolipoyllysine-residue (EC 1.2.4.4), encoded by unknown gene.
- H+ + Lipoamide + 3MOP <-> CO2 + S-(2-Methylbutanoyl)-dihydrolipoamide in the cytosol. (S)-3-Methyl-2-oxopentanoate:[dihydrolipoyllysine-residue (EC 1.2.4.4), encoded by unknown gene.
- H+ + 4MOP + Lipoamide <-> CO2 + S-(3-Methylbutanoyl)-dihydrolipoamide in the cytosol. 4-methyl-2-oxopentanoate:[dihydrolipoyllysine-residue (EC 1.2.4.4), encoded by unknown gene.
- 1.5 O2 + ProtoporphyrinogenIX -> 3 H2O + Protoporphyrin in the cytosol. protoporphyrinogen oxidase (aerobic) (EC 1.3.3.4), encoded by peg.1701.
- <->. streptomycin 3"-adenylyltransferase, no gene assigned.

Genes: peg.2081, peg.2481, peg.2160, peg.1225, peg.2104, peg.1288, peg.2507, peg.2182, peg.2524, peg.1507, SA0905, peg.2298, peg.1958, peg.1194, peg.353, peg.1444, peg.1139, peg.922, peg.2462, peg.2396, peg.1179, peg.1334, peg.1593, peg.1000, peg.225, peg.38, peg.842, peg.995, peg.1910, peg.1346, peg.2558, peg.867, SA0842, SA0122, SA1074, peg.2346, peg.488, peg.2035, peg.2428, peg.2522, peg.2012, peg.2487, peg.562, peg.1595, peg.930, peg.926, peg.2177, peg.1168, peg.1167, peg.1394, peg.976, peg.845, peg.1293, peg.1161, peg.2412, peg.1701